# Cardiolipin Biosynthesis CL(18:4(6Z,9Z,12Z,15Z)/18:0/14:0/20:4(5Z,8Z,11Z,14Z)) (SMP0660026)

Organism: Rattus norvegicus
Category: Metabolite Pathway / Metabolic
Propagated by homology from SMP0219444

## Description
Cardiolipin (CL) is an important component of the inner mitochondrial membrane where it constitutes about 20% of the total lipid composition. It is essential for the optimal function of numerous enzymes that are involved in mitochondrial energy metabolism (Wikipedia). Cardiolipin biosynthesis occurs mainly in the mitochondria, but there also exists an alternative synthesis route for CDP-diacylglycerol that takes place in the endoplasmic reticulum. This second route may supplement this pathway. All membrane-localized enzymes are coloured dark green in the image. First, dihydroxyacetone phosphate (or glycerone phosphate) from glycolysis is used by the cytosolic enzyme glycerol-3-phosphate dehydrogenase [NAD(+)] to synthesize sn-glycerol 3-phosphate. Second, the mitochondrial outer membrane enzyme glycerol-3-phosphate acyltransferase esterifies an acyl-group to the sn-1 position of sn-glycerol 3-phosphate to form 1-acyl-sn-glycerol 3-phosphate (lysophosphatidic acid or LPA). Third, the enzyme 1-acyl-sn-glycerol-3-phosphate acyltransferase converts LPA into phosphatidic acid (PA or 1,2-diacyl-sn-glycerol 3-phosphate) by esterifying an acyl-group to the sn-2 position of the glycerol backbone. PA is then transferred to the inner mitochondrial membrane to continue cardiolipin synthesis. Fourth, magnesium-dependent phosphatidate cytidylyltransferase catalyzes the conversion of PA into CDP-diacylglycerol. Fifth, CDP-diacylglycerol--glycerol-3-phosphate 3-phosphatidyltransferase synthesizes phosphatidylglycerophosphate (PGP). Sixth, phosphatidylglycerophosphatase and protein-tyrosine phosphatase dephosphorylates PGP to form phosphatidylglycerol (PG). Last, cardiolipin synthase catalyzes the synthesis of cardiolipin by transferring a phosphatidyl group from a second CDP-diacylglycerol to PG. It requires a divalent metal cation cofactor.

## References
PMID 15057822, PMID 22673903, PMID 15489334, PMID 15632090